Propanoate metabolism in Enterococcus faecalis 7330245 2
Subsystem of AGORA2 Enterococcus faecalis 7330245 2, a genome-scale metabolic model of Enterococcus faecalis 7330245 2, version 2.01. It holds 4 reactions and 4 genes.

reaction | equation | compartment | EC | gene rule | PMID
AACOAT: Acetoacetyl Coenzyme A:Acetate Coa-Transferase | Acetoacetate + ATP + Coenzyme A -> Acetoacetyl-CoA + AMP + Diphosphate | cytosol | 6.2.1.16 | Q9U_RS05990 and unknown gene | -
OBTFL: 2-Oxobutanoate formate lyase | 2-Oxobutanoate + Coenzyme A -> Formate + Propanoyl-CoA | cytosol | 2.3.1.54 | Q9U_RS11560 | -
PTA2: Phosphate acetyltransferase | hydrogenphosphate + Propanoyl-CoA -> Coenzyme A + Propanoyl phosphate | cytosol | 2.3.1.8 | Q9U_RS07665 | -
PPAKr: Propionate kinase | ADP + Propanoyl phosphate <-> ATP + Propionate | cytosol | 2.7.2.1 | Q9U_RS13165 | -